One subsystem of Genome-scale model of Yarrowia lipolytica W29 (yhong075-sketch/iyali26_gem), a genome-scale metabolic model of Yarrowia lipolytica: 11 reactions.

reaction | equation | compartment | EC | gene rule | PMID
lignoceric acid transport, cell envelope-ER membrane | lignoceric acid [endosome] <-> lignoceric acid [endosomal membrane] | several | - | - | -
cerotic acid transport, cell envelope-ER membrane | cerotic acid [endosome] <-> cerotic acid [endosomal membrane] | several | - | - | -
zymosteryl palmitoleate transport, ER membrane-cell envelope | zymosteryl palmitoleate [endosomal membrane] <-> zymosteryl palmitoleate [endosome] | several | - | - | -
zymosteryl oleate transport, ER membrane-cell envelope | zymosteryl oleate [endosomal membrane] <-> zymosteryl oleate [endosome] | several | - | - | -
1-phosphatidyl-1D-myo-inositol transport, ER membrane-cell envelope | 1-phosphatidyl-1D-myo-inositol [endosomal membrane] <-> 1-phosphatidyl-1D-myo-inositol [endosome] | several | - | - | -
phosphatidylcholine transport, ER membrane-cell envelope | phosphatidylcholine [endosomal membrane] <-> phosphatidylcholine [endosome] | several | - | - | -
phosphatidylethanolamine transport, ER membrane-cell envelope | phosphatidylethanolamine [endosomal membrane] <-> phosphatidylethanolamine [endosome] | several | - | - | -
phosphatidyl-L-serine transport, ER membrane-cell envelope | phosphatidyl-L-serine [endosomal membrane] <-> phosphatidyl-L-serine [endosome] | several | - | - | -
phosphatidate transport, cell envelope-ER membrane | phosphatidate [endosome] <-> phosphatidate [endosomal membrane] | several | - | - | -
1-phosphatidyl-1D-myo-inositol 4-phosphate transport, cell envelope-ER membrane | 1-phosphatidyl-1D-myo-inositol 4-phosphate [endosome] <-> 1-phosphatidyl-1D-myo-inositol 4-phosphate [endosomal membrane] | several | - | - | -
1-phosphatidyl-1D-myo-inositol 4,5-bisphosphate transport, cell envelope-ER membrane | 1-phosphatidyl-1D-myo-inositol 4,5-bisphosphate [endosome] <-> 1-phosphatidyl-1D-myo-inositol 4,5-bisphosphate [endosomal membrane] | several | - | - | -

Subsystem: Transport, ER membrane to cell envelope